KBase model GCF_000019405.1: Transport, extracellular
Organism: Histophilus somni 2336
3 reactions and 2 genes.
The model file names no subsystems; reactions are grouped by the subsystem or pathway that their identifiers have in BiGG, VMH, KEGG or MetaCyc, so a group may be only a fragment of its pathway.

- L-Proline [extracellular space] + Na+ [extracellular space] <-> L-Proline [cytosol] + Na+ [cytosol]. Na+/Proline-L symporter, encoded by putP [HSM_RS00745].
- H+ [extracellular space] + L-Lactate [extracellular space] <-> H+ [cytosol] + L-Lactate [cytosol]. L-lactate reversible transport via proton symport, encoded by HSM_RS05780.
- Ca2+ [extracellular space] + H+ [cytosol] -> Ca2+ [cytosol] + H+ [extracellular space]. calcium transport in/out via proton antiporter (EC 2.A.19.-.-), no gene assigned.

Genes: putP, HSM_RS05780